Parabacteroides distasonis ATCC 8503 (maitevs/proyecto_redes): Peptidoglycan Metabolism
Organism: Parabacteroides distasonis ATCC 8503
4 reactions and 3 genes.
The model file names no subsystems; reactions are grouped by the subsystem or pathway that their identifiers have in BiGG, VMH, KEGG or MetaCyc, so a group may be only a fragment of its pathway.

1. Glutamine synthetase (uaaAgld) (GLNSP1), EC 6.3.1.2
   ATP-energy + Ammonium + Undecaprenyl-diphospho-N-acetylmuramoyl-(N-acetylglucosamine)-L-alanyl-D-glutamyl-L-lysyl-D-alanyl-D-alanine → ADP + H+ + phosphate + Undecaprenyl-diphospho-N-acetylmuramoyl-(N-acetylglucosamine)-L-alanyl-D-glutaminyl-L-lysyl-D-alanyl-D-alanine  (cytosol)
   Genes: 435591.18.peg.4005

2. Phospho-N-acetylmuramoyl-pentapeptide-transferase (gamma-glutamate) (PAPPT2), EC 2.7.8.13
   Undecaprenyl phosphate + UDP-N-acetylmuramoyl-L-alanyl-gamma-D-glutamyl-L-lysyl-D-alanyl-D-alanine → Undecaprenyl-diphospho-N-acetylmuramoyl-L-alanyl-gamma-D-glutamyl-L-lysyl-D-alanyl-D-alanine + UMP  (cytosol)
   Genes: 435591.18.peg.2528

3. UDP-N-acetylglucosamine-N-acetylmuramyl-(pentapeptide)pyrophosphoryl-undecaprenol N-acetylglucosamine transferase (UAGPT2), EC 2.4.1.227
   UDP-N-acetyl-alpha-D-glucosamine(2-) + Undecaprenyl-diphospho-N-acetylmuramoyl-L-alanyl-gamma-D-glutamyl-L-lysyl-D-alanyl-D-alanine → H+ + Undecaprenyl-diphospho-N-acetylmuramoyl-(N-acetylglucosamine)-L-alanyl-gamma-D-glutamyl-L-lysyl-D-alanyl-D-alanine + UDP  (cytosol)
   Genes: 435591.18.peg.2525

4. Glutamine synthetase (uaaGgla) (GLNSP2), EC 6.3.1.2, 6.3.5.-
   ATP-energy + Ammonium + Undecaprenyl-diphospho-N-acetylmuramoyl-(N-acetylglucosamine)-L-alanyl-gamma-D-glutamyl-L-lysyl-D-alanyl-D-alanine → ADP + H+ + phosphate + Undecaprenyl-diphospho-N-acetylmuramoyl-(N-acetylglucosamine)-L-alanyl-D-isoglutaminyl-L-lysyl-D-alanyl-D-alanine  (cytosol)
   Genes: 435591.18.peg.4005